AGORA2 Bacillus mycoides AH621: Benzoate degradation
Organism: Bacillus mycoides AH621
3 reactions and 4 genes.

1. 4-oxalocrotonate tautomerase, EC 5.3.2.6
   2-Hydroxymuconate <=> 4-Oxalocrotonate  (cytosol)
   Genes: BCERE0007_RS24885 or WP_002012328.1

2. 1,2-dihydrodihydroxybenzoate dehydrogenase, EC 1.3.1.25
   cis-1,2-dihydroxycyclohexa-3,5-diene-1-carboxylate + NAD+ => Catechol + CO2 + H+ + NADH  (cytosol)
   Genes: WP_002012767.1

3. 4-carboxymuconolactone decarboxylase, EC 4.1.1.44
   2-Carboxy-2,5-dihydro-5-oxofuran-2-acetate + H+ => 5-Oxo-4,5-dihydrofuran-2-acetate + CO2  (cytosol)
   Genes: WP_002011417.1